One subsystem of filtered-Reactions.tbl (DriesClose/Validation-PaRMMoSaHN), a genome-scale metabolic model of an organism or community that the file does not name: 39 reactions and 19 genes.

reaction | equation | compartment | EC | gene rule | PMID
ATP:D-glucose 6-phosphotransferase | D-Glucose + ATP -> H+ + ADP + D-glucose-6-phosphate | cytosol | 2.7.1.1, 2.7.1.2 | MAHDIM_11645 | -
D-glucose-6-phosphate aldose-ketose-isomerase | D-glucose-6-phosphate <-> D-fructose-6-phosphate | cytosol | 5.3.1.9 | MAHDIM_12300 | -
D-Fructose 6-phosphate:D-glyceraldehyde-3-phosphate glycolaldehyde transferase | D-fructose-6-phosphate + Glyceraldehyde3-phosphate <-> D-Xylulose5-phosphate + D-Erythrose4-phosphate | cytosol | 2.2.1.1 | MAHDIM_09155 | -
D-Ribulose-5-phosphate 3-epimerase | D-Ribulose5-phosphate <-> D-Xylulose5-phosphate | cytosol | 5.1.3.1 | MAHDIM_11200 | -
D-Xylulose 5-phosphate D-glyceraldehyde-3-phosphate-lyase (adding phosphate; acetyl-phosphate-forming) | Phosphate + D-Xylulose5-phosphate -> H2O + Acetylphosphate + Glyceraldehyde3-phosphate | cytosol | 4.1.2.9 | MAHDIM_08150 | -
D-Glyceraldehyde-3-phosphate:NAD+ oxidoreductase(phosphorylating) | Phosphate + NAD + Glyceraldehyde3-phosphate <-> H+ + NADH + 1,3-Bisphospho-D-glycerate | cytosol | 1.2.1.12 | MAHDIM_03160 or MAHDIM_12715 | -
ATP:3-phospho-D-glycerate 1-phosphotransferase | ATP + 3-Phosphoglycerate <-> ADP + 1,3-Bisphospho-D-glycerate | cytosol | 2.7.2.3 | MAHDIM_01840 | -
Sedoheptulose-7-phosphate:D-glyceraldehyde-3-phosphate glycolaldehyde transferase | Glyceraldehyde3-phosphate + Sedoheptulose7-phosphate <-> ribose-5-phosphate + D-Xylulose5-phosphate | cytosol | 2.2.1.1 | MAHDIM_09155 | -
D-ribose-5-phosphate aldose-ketose-isomerase | ribose-5-phosphate <-> D-Ribulose5-phosphate | cytosol | 5.3.1.6 | MAHDIM_12650 | -
D-ribose-5-phosphate aldose-ketose-isomerase | alpha-D-Ribose 5-phosphate <-> D-Ribulose5-phosphate | cytosol | 5.3.1.6 | MAHDIM_12650 | -
sedoheptulose-7-phosphate:D-glyceraldehyde-3-phosphate glycolaldehydetransferase | ribose-5-phosphate + Aminofructose 6-phosphate <-> Sedoheptulose7-phosphate + Iminoerythrose 4-phosphate | cytosol | 2.2.1.1 | MAHDIM_09155 | -
sedoheptulose-7-phosphate:D-glyceraldehyde-3-phosphate glyceronetransferase | Glyceraldehyde3-phosphate + Sedoheptulose7-phosphate <-> D-fructose-6-phosphate + D-Erythrose4-phosphate | cytosol | 2.2.1.2 | - | -
beta-D-Glucose 6-phosphate ketol-isomerase | beta-D-Glucose 6-phosphate <-> D-fructose-6-phosphate | cytosol | 5.3.1.9 | MAHDIM_12300 | -
beta-D-Fructose 6-phosphate:D-glyceraldehyde-3-phosphate glycolaldehyde transferase | Glyceraldehyde3-phosphate + 6-O-phosphonato-beta-D-fructofuranose <-> D-Xylulose5-phosphate + D-Erythrose4-phosphate | cytosol | 2.2.1.1 | MAHDIM_09155 | -
D-xylulose-5-phosphate:thiamin diphosphate glycolaldehydetransferase | TPP + D-Xylulose5-phosphate <-> Glyceraldehyde3-phosphate + 2-(1,2-Dihydroxyethyl)-TPP | cytosol | 2.2.1.1 | MAHDIM_09155 | -
Sedoheptulose-7-phosphate:D-glyceraldehyde-3-phosphate glycolaldehyde transferase | Glyceraldehyde3-phosphate + Sedoheptulose7-phosphate <-> D-Xylulose5-phosphate + alpha-D-Ribose 5-phosphate | cytosol | 2.2.1.1 | MAHDIM_09155 | -
sedoheptulose-7-phosphate:D-glyceraldehyde-3-phosphate glycolaldehydetransferase | Aminofructose 6-phosphate + alpha-D-Ribose 5-phosphate <-> Sedoheptulose7-phosphate + Iminoerythrose 4-phosphate | cytosol | 2.2.1.1 | MAHDIM_09155 | -
D-Sedoheptulose-7-phosphate:thiamin diphosphate glycolaldehydetransferase | TPP + Sedoheptulose7-phosphate <-> ribose-5-phosphate + 2-(1,2-Dihydroxyethyl)-TPP | cytosol | 2.2.1.1 | MAHDIM_09155 | -
D-Sedoheptulose-7-phosphate:thiamin diphosphate glycolaldehydetransferase | TPP + Sedoheptulose7-phosphate <-> 2-(1,2-Dihydroxyethyl)-TPP + alpha-D-Ribose 5-phosphate | cytosol | 2.2.1.1 | MAHDIM_09155 | -
ATP:acetate phosphotransferase | ATP + Acetate <-> ADP + Acetylphosphate | cytosol | 2.7.2.1 | MAHDIM_11590 or MAHDIM_11595 | -
alpha-D-Glucose 6-phosphate ketol-isomerase | D-glucose-6-phosphate <-> beta-D-Glucose 6-phosphate | cytosol | 5.3.1.9 | MAHDIM_12300 | -
2-phospho-D-glycerate hydro-lyase (phosphoenolpyruvate-forming) | 2-Phospho-D-glycerate <-> H2O + Phosphoenolpyruvate | cytosol | 4.2.1.11 | MAHDIM_02005 or MAHDIM_03710 | -
ATP:pyruvate 2-O-phosphotransferase | H+ + ADP + Phosphoenolpyruvate -> Pyruvate + ATP | cytosol | 2.7.1.40 | MAHDIM_07585 | -
(S)-Lactate:NAD+ oxidoreductase | NAD + L-Lactate <-> H+ + Pyruvate + NADH | cytosol | 1.1.1.27 | MAHDIM_02510 or MAHDIM_02850 or MAHDIM_06440 or MAHDIM_07580 | -
GTP:pyruvate 2-O-phosphotransferase | H+ + Phosphoenolpyruvate + GDP -> Pyruvate + GTP | cytosol | 2.7.1.40 | MAHDIM_07585 | -
CTP:pyruvate 2-O-phosphotransferase | H+ + Phosphoenolpyruvate + CDP -> Pyruvate + CTP | cytosol | 2.7.1.40 | MAHDIM_07585 | -
UTP:pyruvate 2-O-phosphotransferase | H+ + UDP + Phosphoenolpyruvate -> Pyruvate + UTP | cytosol | 2.7.1.40 | MAHDIM_07585 | -
ITP:pyruvate 2-O-phosphotransferase | H+ + Phosphoenolpyruvate + IDP -> Pyruvate + ITP | cytosol | 2.7.1.40 | MAHDIM_07585 | -
dATP:pyruvate 2-O-phosphotransferase | H+ + Phosphoenolpyruvate + dADP -> Pyruvate + dATP | cytosol | 2.7.1.40 | MAHDIM_07585 | -
dGTP:pyruvate 2-O-phosphotransferase | H+ + Phosphoenolpyruvate + dGDP -> Pyruvate + dGTP | cytosol | 2.7.1.40 | MAHDIM_07585 | -
NTP:pyruvate O2-phosphotransferase | H+ + Phosphoenolpyruvate + NDP -> Pyruvate + NTP | cytosol | 2.7.1.40 | MAHDIM_07585 | -
2,3-bisphospho-D-glycerate 2-phosphohydrolase | H2O + DPG -> Phosphate + 2 H+ + 3-Phosphoglycerate | cytosol | 5.4.2.11, 3.1.3.13 | MAHDIM_02330 | -
2-Phospho-D-glycerate 2,3-phosphomutase | 2-Phospho-D-glycerate <-> 3-Phosphoglycerate | cytosol | 5.4.2.11, 3.1.3.13 | MAHDIM_02330 | -
ATP:beta-D-glucose 6-phosphotransferase | beta-D-Glucose + ATP -> H+ + ADP + beta-D-Glucose 6-phosphate | cytosol | 2.7.1.1, 2.7.1.2 | MAHDIM_11645 | -
3-Mercaptolactate:NAD+ oxidoreductase | NAD + 3-Mercaptolactate <-> H+ + NADH + Mercaptopyruvate | cytosol | 1.1.1.27 | MAHDIM_02510 or MAHDIM_02850 or MAHDIM_06440 or MAHDIM_07580 | -
3-Phospho-D-erythronate hydro-lyase | 3-Phospho-D-erythronate <-> H2O + Phosphoenol-4-deoxy-3-tetrulosonate | cytosol | 4.2.1.11 | MAHDIM_02005 or MAHDIM_03710 | -
ATP:alpha-D-glucose 6-phosphotransferase | ATP + ALPHA-D-GLUCOSE -> H+ + ADP + 6-O-phosphonato-alpha-D-glucopyranose | cytosol | 2.7.1.1, 2.7.1.2 | MAHDIM_11645 | -
alpha-D-Glucose 6-phosphate ketol-isomerase | 6-O-phosphonato-alpha-D-glucopyranose <-> 6-O-phosphonato-beta-D-fructofuranose | cytosol | 5.3.1.9 | MAHDIM_12300 | -
Ribulose Phosphate 3 Epimerase | L-ribulose-5-phosphate <-> L-Xylulose 5-phosphate | cytosol | 5.1.3.1 | MAHDIM_11200 | -

Subsystem: BIFIDOSHUNT2